Metabolic pathways - Salinibacterium sp. dk2585 (part 1 of 6)
KEGG pathway sald01100
Organism: Salinibacterium sp. dk2585 (Prokaryotes > Bacteria > Actinomycetota > Salinibacterium)
Derived from the reference map by orthology, which does not show that the pathway is active here.
Class: Pathway map

## Tetrahydrofolate biosynthesis, GTP => THF (module M00126, complete in this genome)
(1) GTP <=> Formamidopyrimidine nucleoside triphosphate. GTP + H2O <=> Formamidopyrimidine nucleoside triphosphate (R00428, EC 3.5.4.16). Catalysed by GTP cyclohydrolase IA: FVA74_02335.
(2) Formamidopyrimidine nucleoside triphosphate <=> 2,5-Diaminopyrimidine nucleoside triphosphate. Formamidopyrimidine nucleoside triphosphate + H2O <=> 2,5-Diaminopyrimidine nucleoside triphosphate + Formate (R05046, EC 3.5.4.16). Catalysed by GTP cyclohydrolase IA: FVA74_02335.
(3) 2,5-Diaminopyrimidine nucleoside triphosphate <=> 2,5-Diamino-6-(5'-triphosphoryl-3',4'-trihydroxy-2'-oxopentyl)-amino-4-oxopyrimidine (R05048, EC 3.5.4.16). Catalysed by GTP cyclohydrolase IA: FVA74_02335.
(4) 2,5-Diamino-6-(5'-triphosphoryl-3',4'-trihydroxy-2'-oxopentyl)-amino-4-oxopyrimidine <=> 7,8-Dihydroneopterin 3'-triphosphate. 7,8-Dihydroneopterin 3'-triphosphate + H2O <=> 2,5-Diamino-6-(5'-triphosphoryl-3',4'-trihydroxy-2'-oxopentyl)-amino-4-oxopyrimidine (R04639, EC 3.5.4.16). Catalysed by GTP cyclohydrolase IA: FVA74_02335.
(5) 7,8-Dihydroneopterin 3'-triphosphate <=> Dihydroneopterin phosphate. Reaction R04638. No gene is listed for this step.
(6) Dihydroneopterin phosphate <=> 7,8-Dihydroneopterin. Reaction R04621. No gene is listed for this step.
- Alternative to steps 5-6: 7,8-Dihydroneopterin 3'-triphosphate <=> 7,8-Dihydroneopterin. 7,8-Dihydroneopterin 3'-triphosphate + 3 H2O <=> 7,8-Dihydroneopterin + 3 Orthophosphate (R04620, EC 3.1.3.1). Catalysed by alkaline phosphatase: FVA74_00655.
(7) 7,8-Dihydroneopterin <=> 6-(Hydroxymethyl)-7,8-dihydropterin. 7,8-Dihydroneopterin <=> Glycolaldehyde + 6-(Hydroxymethyl)-7,8-dihydropterin (R03504, EC 4.1.2.25). Catalysed by 7,8-dihydroneopterin aldolase/epimerase/oxygenase: folB (FVA74_02345).
(8) 6-(Hydroxymethyl)-7,8-dihydropterin <=> 6-Hydroxymethyl-7,8-dihydropterin diphosphate. ATP + 6-(Hydroxymethyl)-7,8-dihydropterin <=> AMP + 6-Hydroxymethyl-7,8-dihydropterin diphosphate (R03503, EC 2.7.6.3). Catalysed by 2-amino-4-hydroxy-6-hydroxymethyldihydropteridine diphosphokinase: folK (FVA74_02350).
(9) From the product of step 7: 6-(Hydroxymethyl)-7,8-dihydropterin <=> Dihydropteroate. 6-(Hydroxymethyl)-7,8-dihydropterin + 4-Aminobenzoate <=> Dihydropteroate + H2O (R03066, EC 2.5.1.15). Catalysed by dihydropteroate synthase: folP (FVA74_02340), folP (FVA74_11840).
(10) From the product of step 8: 6-Hydroxymethyl-7,8-dihydropterin diphosphate <=> Dihydropteroate. 6-Hydroxymethyl-7,8-dihydropterin diphosphate + 4-Aminobenzoate <=> Diphosphate + Dihydropteroate (R03067, EC 2.5.1.15). Catalysed by dihydropteroate synthase: folP.
(11) Dihydropteroate <=> Dihydrofolate. ATP + Dihydropteroate + L-Glutamate <=> ADP + Orthophosphate + Dihydrofolate (R02237, EC 6.3.2.12, 6.3.2.17). Catalysed by dihydrofolate synthase / folylpolyglutamate synthase: FVA74_07570.
(12) Dihydrofolate <=> Tetrahydrofolate. Tetrahydrofolate + NAD+ <=> Dihydrofolate + NADH + H+ (R00936, EC 1.5.1.3). Catalysed by dihydrofolate reductase: FVA74_08810. Alternatively: Tetrahydrofolate + NADP+ <=> Dihydrofolate + NADPH + H+ (R00939, EC 1.5.1.3). Catalysed by dihydrofolate reductase: FVA74_08810.

## Pentose phosphate pathway (Pentose phosphate cycle) (module M00004, complete in this genome)
(1) beta-D-Glucose 6-phosphate <=> D-Glucono-1,5-lactone 6-phosphate. beta-D-Glucose 6-phosphate + NADP+ <=> D-Glucono-1,5-lactone 6-phosphate + NADPH + H+ (R02736, EC 1.1.1.363, 1.1.1.49). Catalysed by glucose-6-phosphate 1-dehydrogenase: FVA74_04655, FVA74_06275. Alternatively: beta-D-Glucose 6-phosphate + NAD+ <=> D-Glucono-1,5-lactone 6-phosphate + NADH + H+ (R10907, EC 1.1.1.363). Catalysed by glucose-6-phosphate 1-dehydrogenase: FVA74_04655, FVA74_06275.
(2) D-Glucono-1,5-lactone 6-phosphate <=> 6-Phospho-D-gluconate. D-Glucono-1,5-lactone 6-phosphate + H2O <=> 6-Phospho-D-gluconate (R02035, EC 3.1.1.31). Catalysed by 6-phosphogluconolactonase: pgl (FVA74_06285).
(3) 6-Phospho-D-gluconate <=> D-Ribulose 5-phosphate. 6-Phospho-D-gluconate + NADP+ <=> D-Ribulose 5-phosphate + CO2 + NADPH + H+ (R01528, EC 1.1.1.44). Catalysed by 6-phosphogluconate dehydrogenase: gndA (FVA74_10550). Alternatively: 6-Phospho-D-gluconate + NAD+ <=> D-Ribulose 5-phosphate + CO2 + NADH + H+ (R10221, EC 1.1.1.343). Catalysed by 6-phosphogluconate dehydrogenase: gndA.
(4) D-Ribulose 5-phosphate <=> D-Xylulose 5-phosphate (R01529, EC 5.1.3.1). Catalysed by ribulose-phosphate 3-epimerase: rpe (FVA74_06470).
(5) From the product of step 3: D-Ribulose 5-phosphate <=> D-Ribose 5-phosphate. D-Ribose 5-phosphate <=> D-Ribulose 5-phosphate (R01056, EC 5.3.1.6). Catalysed by ribose 5-phosphate isomerase B: FVA74_07735.
(6) D-Ribose 5-phosphate + D-Xylulose 5-phosphate <=> Sedoheptulose 7-phosphate + D-Glyceraldehyde 3-phosphate. Sedoheptulose 7-phosphate + D-Glyceraldehyde 3-phosphate <=> D-Ribose 5-phosphate + D-Xylulose 5-phosphate (R01641, EC 2.2.1.1). Catalysed by transketolase: FVA74_06260.
(7) Sedoheptulose 7-phosphate + D-Glyceraldehyde 3-phosphate <=> D-Erythrose 4-phosphate + D-Fructose 6-phosphate (R08575, EC 2.2.1.2). Catalysed by transaldolase: tal (FVA74_06265).
(8) D-Erythrose 4-phosphate + D-Xylulose 5-phosphate <=> D-Fructose 6-phosphate + D-Glyceraldehyde 3-phosphate. D-Fructose 6-phosphate + D-Glyceraldehyde 3-phosphate <=> D-Erythrose 4-phosphate + D-Xylulose 5-phosphate (R01067, EC 2.2.1.1). Catalysed by transketolase: FVA74_06260.
(9) D-Fructose 6-phosphate <=> alpha-D-Glucose 6-phosphate. alpha-D-Glucose 6-phosphate <=> D-Fructose 6-phosphate (R13199, EC 5.3.1.9). Catalysed by glucose-6-phosphate isomerase: FVA74_06270.
(10) alpha-D-Glucose 6-phosphate <=> beta-D-Glucose 6-phosphate (R02739, EC 5.3.1.9). Catalysed by glucose-6-phosphate isomerase: FVA74_06270.

## Citrate cycle (TCA cycle, Krebs cycle) (module M00009, complete in this genome)
(1) Acetyl-CoA + Oxaloacetate <=> Citrate. Citrate + CoA <=> Acetyl-CoA + H2O + Oxaloacetate (R00351, EC 2.3.3.1, 2.3.3.5). Catalysed by citrate synthase: FVA74_10110; 2-methylcitrate synthase: FVA74_10715.
(2) Citrate <=> Isocitrate. Citrate <=> cis-Aconitate + H2O (R01325, EC 4.2.1.3). Catalysed by aconitate hydratase A / 2-methylisocitrate dehydratase: FVA74_06780. Then: Isocitrate <=> cis-Aconitate + H2O (R01900, EC 4.2.1.3). Catalysed by aconitate hydratase A / 2-methylisocitrate dehydratase: FVA74_06780. Alternatively: Citrate <=> Isocitrate (R01324, EC 4.2.1.3). Catalysed by aconitate hydratase A / 2-methylisocitrate dehydratase: FVA74_06780.
(3) Isocitrate <=> 2-Oxoglutarate. Isocitrate + NADP+ <=> Oxalosuccinate + NADPH + H+ (R01899, EC 1.1.1.42). Catalysed by isocitrate dehydrogenase: FVA74_12185. Then: Oxalosuccinate <=> 2-Oxoglutarate + CO2 (R00268, EC 1.1.1.42). Catalysed by isocitrate dehydrogenase: FVA74_12185. Alternatively: Isocitrate + NADP+ <=> 2-Oxoglutarate + CO2 + NADPH + H+ (R00267, EC 1.1.1.42). Catalysed by isocitrate dehydrogenase: FVA74_12185.
(4) 2-Oxoglutarate + Enzyme N6-(lipoyl)lysine => [Dihydrolipoyllysine-residue succinyltransferase] S-succinyldihydrolipoyllysine. 2-Oxoglutarate + Thiamin diphosphate <=> 3-Carboxy-1-hydroxypropyl-ThPP + CO2 (R00621, EC 1.2.4.2). Catalysed by multifunctional 2-oxoglutarate metabolism enzyme: FVA74_09635. Then: 3-Carboxy-1-hydroxypropyl-ThPP + Enzyme N6-(lipoyl)lysine <=> [Dihydrolipoyllysine-residue succinyltransferase] S-succinyldihydrolipoyllysine + Thiamin diphosphate (R03316, EC 1.2.4.2). Catalysed by multifunctional 2-oxoglutarate metabolism enzyme: FVA74_09635. Alternatively: 2-Oxoglutarate + Enzyme N6-(lipoyl)lysine <=> [Dihydrolipoyllysine-residue succinyltransferase] S-succinyldihydrolipoyllysine + CO2 (R01700, EC 1.2.4.2). Catalysed by multifunctional 2-oxoglutarate metabolism enzyme: FVA74_09635.
(5) [Dihydrolipoyllysine-residue succinyltransferase] S-succinyldihydrolipoyllysine => Succinyl-CoA + Enzyme N6-(dihydrolipoyl)lysine. Succinyl-CoA + Enzyme N6-(dihydrolipoyl)lysine <=> CoA + [Dihydrolipoyllysine-residue succinyltransferase] S-succinyldihydrolipoyllysine (R02570, EC 2.3.1.61). Catalysed by multifunctional 2-oxoglutarate metabolism enzyme: FVA74_09635.
(6) Enzyme N6-(dihydrolipoyl)lysine <=> Enzyme N6-(lipoyl)lysine. Enzyme N6-(dihydrolipoyl)lysine + NAD+ <=> Enzyme N6-(lipoyl)lysine + NADH + H+ (R07618, EC 1.8.1.4). Catalysed by dihydrolipoyl dehydrogenase: lpdA (FVA74_06875).
(7) Succinyl-CoA <=> Succinate. ATP + Succinate + CoA <=> ADP + Orthophosphate + Succinyl-CoA (R00405, EC 6.2.1.5). Catalysed by succinyl-CoA synthetase alpha subunit: sucD (FVA74_12330); succinyl-CoA synthetase beta subunit: sucC (FVA74_12335).
(8) Succinate <=> Fumarate. Quinone + Succinate <=> Hydroquinone + Fumarate (R02164, EC 1.3.5.1). Catalysed by succinate dehydrogenase flavoprotein subunit: FVA74_03795; succinate dehydrogenase iron-sulfur subunit: FVA74_03790; succinate dehydrogenase cytochrome b subunit: sdhC (FVA74_03805); succinate dehydrogenase membrane anchor subunit: FVA74_03800.
(9) Fumarate <=> (S)-Malate. (S)-Malate <=> Fumarate + H2O (R01082, EC 4.2.1.2). Catalysed by fumarate hydratase, class II: FVA74_10360.
(10) (S)-Malate <=> Oxaloacetate. (S)-Malate + Quinone <=> Oxaloacetate + Hydroquinone (R00361, EC 1.1.5.4). Catalysed by malate dehydrogenase (quinone): FVA74_03400.

## Valine/isoleucine biosynthesis, pyruvate => valine / 2-oxobutanoate => isoleucine (module M00019, complete in this genome)
(1) Pyruvate <=> (S)-2-Acetolactate. (S)-2-Acetolactate + CO2 <=> 2 Pyruvate (R00226, EC 2.2.1.6). Catalysed by acetolactate synthase I/II/III large subunit: FVA74_04420; acetolactate synthase I/III small subunit: ilvN (FVA74_04425).
(2) (S)-2-Acetolactate <=> 3-Hydroxy-3-methyl-2-oxobutanoic acid (R05071, EC 1.1.1.86). Catalysed by ketol-acid reductoisomerase: ilvC (FVA74_04430).
(3) 3-Hydroxy-3-methyl-2-oxobutanoic acid => (R)-2,3-Dihydroxy-3-methylbutanoate. (R)-2,3-Dihydroxy-3-methylbutanoate + NADP+ <=> 3-Hydroxy-3-methyl-2-oxobutanoic acid + NADPH + H+ (R04440, EC 1.1.1.86). Catalysed by ketol-acid reductoisomerase: ilvC.
- Alternative to steps 2-3: (S)-2-Acetolactate => (R)-2,3-Dihydroxy-3-methylbutanoate. (R)-2,3-Dihydroxy-3-methylbutanoate + NADP+ <=> (S)-2-Acetolactate + NADPH + H+ (R04439, EC 1.1.1.86). Catalysed by ketol-acid reductoisomerase: ilvC.
(4) (R)-2,3-Dihydroxy-3-methylbutanoate <=> 3-Methyl-2-oxobutanoic acid. (R)-2,3-Dihydroxy-3-methylbutanoate <=> 3-Methyl-2-oxobutanoic acid + H2O (R04441, EC 4.2.1.9). Catalysed by dihydroxy-acid dehydratase: ilvD (FVA74_04415).
(5) 3-Methyl-2-oxobutanoic acid <=> L-Valine. L-Valine + 2-Oxoglutarate <=> 3-Methyl-2-oxobutanoic acid + L-Glutamate (R01214, EC 2.6.1.42). Catalysed by branched-chain amino acid aminotransferase: FVA74_04485.
(6) New starting compound: 2-Oxobutanoate <=> (S)-2-Aceto-2-hydroxybutanoate. Pyruvate + 2-Oxobutanoate <=> (S)-2-Aceto-2-hydroxybutanoate + CO2 (R08648, EC 2.2.1.6). Catalysed by acetolactate synthase I/II/III large subunit: FVA74_04420; acetolactate synthase I/III small subunit: ilvN.
(7) (S)-2-Aceto-2-hydroxybutanoate <=> (R)-3-Hydroxy-3-methyl-2-oxopentanoate (R05069, EC 1.1.1.86). Catalysed by ketol-acid reductoisomerase: ilvC.
(8) (R)-3-Hydroxy-3-methyl-2-oxopentanoate => (R)-2,3-Dihydroxy-3-methylpentanoate. (R)-2,3-Dihydroxy-3-methylpentanoate + NADP+ <=> (R)-3-Hydroxy-3-methyl-2-oxopentanoate + NADPH + H+ (R05068, EC 1.1.1.86). Catalysed by ketol-acid reductoisomerase: ilvC.
(9) (R)-2,3-Dihydroxy-3-methylpentanoate <=> (S)-3-Methyl-2-oxopentanoic acid. (R)-2,3-Dihydroxy-3-methylpentanoate <=> (S)-3-Methyl-2-oxopentanoic acid + H2O (R05070, EC 4.2.1.9). Catalysed by dihydroxy-acid dehydratase: ilvD.
(10) (S)-3-Methyl-2-oxopentanoic acid <=> L-Isoleucine. L-Isoleucine + 2-Oxoglutarate <=> (S)-3-Methyl-2-oxopentanoic acid + L-Glutamate (R02199, EC 2.6.1.42). Catalysed by branched-chain amino acid aminotransferase: FVA74_04485.

## De novo purine biosynthesis, PRPP + glutamine => IMP (module M00048, complete in this genome)
(1) 5-Phospho-alpha-D-ribose 1-diphosphate + L-Glutamine <=> 5-Phosphoribosylamine. 5-Phosphoribosylamine + Diphosphate + L-Glutamate <=> L-Glutamine + 5-Phospho-alpha-D-ribose 1-diphosphate + H2O (R01072, EC 2.4.2.14). Catalysed by amidophosphoribosyltransferase: purF (FVA74_01885).
(2) 5-Phosphoribosylamine <=> 5'-Phosphoribosylglycinamide. ATP + 5-Phosphoribosylamine + Glycine <=> ADP + Orthophosphate + 5'-Phosphoribosylglycinamide (R04144, EC 6.3.4.13). Catalysed by phosphoribosylamine---glycine ligase: purD (FVA74_01865).
(3) 5'-Phosphoribosylglycinamide <=> 5'-Phosphoribosyl-N-formylglycinamide. 10-Formyltetrahydrofolate + 5'-Phosphoribosylglycinamide <=> Tetrahydrofolate + 5'-Phosphoribosyl-N-formylglycinamide (R04325, EC 2.1.2.2). Catalysed by phosphoribosylglycinamide formyltransferase 1: FVA74_12315.
(4) 5'-Phosphoribosyl-N-formylglycinamide <=> 2-(Formamido)-N1-(5'-phosphoribosyl)acetamidine. ATP + 5'-Phosphoribosyl-N-formylglycinamide + L-Glutamine + H2O <=> ADP + Orthophosphate + 2-(Formamido)-N1-(5'-phosphoribosyl)acetamidine + L-Glutamate (R04463, EC 6.3.5.3). Catalysed by phosphoribosylformylglycinamidine synthase subunit PurS: purS (FVA74_01820); phosphoribosylformylglycinamidine synthase subunit PurQ / glutaminase: purQ (FVA74_01815); phosphoribosylformylglycinamidine synthase subunit PurL: purL (FVA74_01785).
(5) 2-(Formamido)-N1-(5'-phosphoribosyl)acetamidine <=> Aminoimidazole ribotide. ATP + 2-(Formamido)-N1-(5'-phosphoribosyl)acetamidine <=> ADP + Orthophosphate + Aminoimidazole ribotide (R04208, EC 6.3.3.1). Catalysed by phosphoribosylformylglycinamidine cyclo-ligase: FVA74_01890.
(6) Aminoimidazole ribotide <=> 5-Carboxyamino-1-(5-phospho-D-ribosyl)imidazole. ATP + Aminoimidazole ribotide + HCO3- <=> ADP + Orthophosphate + 5-Carboxyamino-1-(5-phospho-D-ribosyl)imidazole (R07404, EC 6.3.4.18). Catalysed by 5-(carboxyamino)imidazole ribonucleotide synthase: FVA74_03940.
(7) 5-Carboxyamino-1-(5-phospho-D-ribosyl)imidazole <=> 1-(5-Phospho-D-ribosyl)-5-amino-4-imidazolecarboxylate (R07405, EC 5.4.99.18). Catalysed by 5-(carboxyamino)imidazole ribonucleotide mutase: purE (FVA74_03945).
(8) 1-(5-Phospho-D-ribosyl)-5-amino-4-imidazolecarboxylate <=> 1-(5'-Phosphoribosyl)-5-amino-4-(N-succinocarboxamide)-imidazole. ATP + 1-(5-Phospho-D-ribosyl)-5-amino-4-imidazolecarboxylate + L-Aspartate <=> ADP + Orthophosphate + 1-(5'-Phosphoribosyl)-5-amino-4-(N-succinocarboxamide)-imidazole (R04591, EC 6.3.2.6). Catalysed by phosphoribosylaminoimidazole-succinocarboxamide synthase: FVA74_01860.
(9) 1-(5'-Phosphoribosyl)-5-amino-4-(N-succinocarboxamide)-imidazole <=> 1-(5'-Phosphoribosyl)-5-amino-4-imidazolecarboxamide. 1-(5'-Phosphoribosyl)-5-amino-4-(N-succinocarboxamide)-imidazole <=> Fumarate + 1-(5'-Phosphoribosyl)-5-amino-4-imidazolecarboxamide (R04559, EC 4.3.2.2). Catalysed by adenylosuccinate lyase: purB (FVA74_00145).
(10) 1-(5'-Phosphoribosyl)-5-amino-4-imidazolecarboxamide <=> 1-(5'-Phosphoribosyl)-5-formamido-4-imidazolecarboxamide. 10-Formyltetrahydrofolate + 1-(5'-Phosphoribosyl)-5-amino-4-imidazolecarboxamide <=> Tetrahydrofolate + 1-(5'-Phosphoribosyl)-5-formamido-4-imidazolecarboxamide (R04560, EC 2.1.2.3). Catalysed by phosphoribosylaminoimidazolecarboxamide formyltransferase / IMP cyclohydrolase: purH (FVA74_12310).
(11) 1-(5'-Phosphoribosyl)-5-formamido-4-imidazolecarboxamide <=> IMP. IMP + H2O <=> 1-(5'-Phosphoribosyl)-5-formamido-4-imidazolecarboxamide (R01127, EC 3.5.4.10). Catalysed by phosphoribosylaminoimidazolecarboxamide formyltransferase / IMP cyclohydrolase: purH.

## Glycolysis (Embden-Meyerhof pathway), glucose => pyruvate (module M00001, complete in this genome)
(1) alpha-D-Glucose <=> alpha-D-Glucose 6-phosphate. ATP + alpha-D-Glucose <=> ADP + alpha-D-Glucose 6-phosphate (R01786, EC 2.7.1.2). Catalysed by glucokinase: FVA74_05585. Alternatively: Polyphosphate + alpha-D-Glucose <=> Polyphosphate + alpha-D-Glucose 6-phosphate (R02189, EC 2.7.1.63). Catalysed by polyphosphate glucokinase: FVA74_06940.
(2) alpha-D-Glucose 6-phosphate <=> D-Fructose 6-phosphate. Reaction R13199 (FVA74_06270), as in step 9 of module M00004.
(3) D-Fructose 6-phosphate <=> D-Fructose 1,6-bisphosphate. ATP + D-Fructose 6-phosphate <=> ADP + D-Fructose 1,6-bisphosphate (R00756, EC 2.7.1.11). Catalysed by ATP-dependent phosphofructokinase / diphosphate-dependent phosphofructokinase: FVA74_13245.
(4) D-Fructose 1,6-bisphosphate <=> Glycerone phosphate + D-Glyceraldehyde 3-phosphate (R01068, EC 4.1.2.13). Catalysed by fructose-bisphosphate aldolase, class II: fbaA (FVA74_10315).
(5) Glycerone phosphate <=> D-Glyceraldehyde 3-phosphate. D-Glyceraldehyde 3-phosphate <=> Glycerone phosphate (R01015, EC 5.3.1.1). Catalysed by triosephosphate isomerase (TIM): FVA74_06300.
(6) D-Glyceraldehyde 3-phosphate <=> 3-Phospho-D-glyceroyl phosphate. D-Glyceraldehyde 3-phosphate + Orthophosphate + NAD+ <=> 3-Phospho-D-glyceroyl phosphate + NADH + H+ (R01061, EC 1.2.1.12). Catalysed by glyceraldehyde 3-phosphate dehydrogenase (phosphorylating): FVA74_05520, gap (FVA74_06310).
(7) 3-Phospho-D-glyceroyl phosphate <=> 3-Phospho-D-glycerate. ATP + 3-Phospho-D-glycerate <=> ADP + 3-Phospho-D-glyceroyl phosphate (R01512, EC 2.7.2.3). Catalysed by phosphoglycerate kinase: FVA74_06305.
(8) 3-Phospho-D-glycerate <=> 2-Phospho-D-glycerate. 2-Phospho-D-glycerate <=> 3-Phospho-D-glycerate (R01518, EC 5.4.2.11). Catalysed by 2,3-bisphosphoglycerate-dependent phosphoglycerate mutase: FVA74_11980.
(9) 2-Phospho-D-glycerate <=> Phosphoenolpyruvate. 2-Phospho-D-glycerate <=> Phosphoenolpyruvate + H2O (R00658, EC 4.2.1.11). Catalysed by enolase 1/2/3: FVA74_10495.
(10) Phosphoenolpyruvate <=> Pyruvate. ATP + Pyruvate <=> ADP + Phosphoenolpyruvate (R00200, EC 2.7.1.40). Catalysed by pyruvate kinase: pyk (FVA74_06395).

## Histidine biosynthesis, PRPP => histidine (module M00026, complete in this genome)
(1) 5-Phospho-alpha-D-ribose 1-diphosphate <=> 1-(5-Phospho-D-ribosyl)-ATP. 1-(5-Phospho-D-ribosyl)-ATP + Diphosphate <=> ATP + 5-Phospho-alpha-D-ribose 1-diphosphate (R01071, EC 2.4.2.17). Catalysed by ATP phosphoribosyltransferase: FVA74_06455.
(2) 1-(5-Phospho-D-ribosyl)-ATP <=> Phosphoribosyl-AMP. 1-(5-Phospho-D-ribosyl)-ATP + H2O <=> Phosphoribosyl-AMP + Diphosphate (R04035, EC 3.6.1.31). Catalysed by phosphoribosyl-ATP pyrophosphohydrolase: FVA74_06460.
(3) Phosphoribosyl-AMP <=> 5-(5-Phospho-D-ribosylaminoformimino)-1-(5-phosphoribosyl)-imidazole-4-carboxamide. Phosphoribosyl-AMP + H2O <=> 5-(5-Phospho-D-ribosylaminoformimino)-1-(5-phosphoribosyl)-imidazole-4-carboxamide (R04037, EC 3.5.4.19). Catalysed by phosphoribosyl-AMP cyclohydrolase: hisI (FVA74_06445).
(4) 5-(5-Phospho-D-ribosylaminoformimino)-1-(5-phosphoribosyl)-imidazole-4-carboxamide <=> N-(5'-Phospho-D-1'-ribulosylformimino)-5-amino-1-(5''-phospho-D-ribosyl)-4-imidazolecarboxamide (R04640, EC 5.3.1.16). Catalysed by phosphoribosyl isomerase A: priA (FVA74_08695).
(5) N-(5'-Phospho-D-1'-ribulosylformimino)-5-amino-1-(5''-phospho-D-ribosyl)-4-imidazolecarboxamide <=> D-erythro-1-(Imidazol-4-yl)glycerol 3-phosphate. N-(5'-Phospho-D-1'-ribulosylformimino)-5-amino-1-(5''-phospho-D-ribosyl)-4-imidazolecarboxamide + L-Glutamine <=> D-erythro-1-(Imidazol-4-yl)glycerol 3-phosphate + 1-(5'-Phosphoribosyl)-5-amino-4-imidazolecarboxamide + L-Glutamate (R04558, EC 4.3.2.10). Catalysed by imidazole glycerol-phosphate synthase subunit HisF: hisF (FVA74_06450); imidazole glycerol-phosphate synthase subunit HisH: hisH (FVA74_08700).
(6) D-erythro-1-(Imidazol-4-yl)glycerol 3-phosphate <=> 3-(Imidazol-4-yl)-2-oxopropyl phosphate. D-erythro-1-(Imidazol-4-yl)glycerol 3-phosphate <=> 3-(Imidazol-4-yl)-2-oxopropyl phosphate + H2O (R03457, EC 4.2.1.19). Catalysed by imidazoleglycerol-phosphate dehydratase: hisB (FVA74_08705).
(7) 3-(Imidazol-4-yl)-2-oxopropyl phosphate <=> L-Histidinol phosphate. L-Histidinol phosphate + 2-Oxoglutarate <=> 3-(Imidazol-4-yl)-2-oxopropyl phosphate + L-Glutamate (R03243, EC 2.6.1.9). Catalysed by histidinol-phosphate aminotransferase: FVA74_00170, FVA74_08710.
(8) L-Histidinol phosphate <=> L-Histidinol. L-Histidinol phosphate + H2O <=> L-Histidinol + Orthophosphate (R03013, EC 3.1.3.15). Catalysed by histidinol-phosphatase: hisN (FVA74_09660).
(9) L-Histidinol <=> L-Histidinal. L-Histidinol + NAD+ <=> L-Histidinal + NADH + H+ (R03012, EC 1.1.1.23). Catalysed by histidinol dehydrogenase: hisD (FVA74_05725).
(10) L-Histidinal <=> L-Histidine. L-Histidinal + H2O + NAD+ <=> L-Histidine + NADH + H+ (R01163, EC 1.1.1.23). Catalysed by histidinol dehydrogenase: hisD.

## Lysine biosynthesis, succinyl-DAP pathway, aspartate => lysine (module M00016, complete in this genome)
(1) L-Aspartate <=> 4-Phospho-L-aspartate. ATP + L-Aspartate <=> ADP + 4-Phospho-L-aspartate (R00480, EC 2.7.2.4). Catalysed by aspartate kinase: FVA74_03390.
(2) 4-Phospho-L-aspartate <=> L-Aspartate 4-semialdehyde. L-Aspartate 4-semialdehyde + Orthophosphate + NADP+ <=> 4-Phospho-L-aspartate + NADPH + H+ (R02291, EC 1.2.1.11). Catalysed by aspartate-semialdehyde dehydrogenase: FVA74_03395.
(3) L-Aspartate 4-semialdehyde <=> (2S,4S)-4-Hydroxy-2,3,4,5-tetrahydrodipicolinate. L-Aspartate 4-semialdehyde + Pyruvate <=> (2S,4S)-4-Hydroxy-2,3,4,5-tetrahydrodipicolinate + H2O (R10147, EC 4.3.3.7). Catalysed by 4-hydroxy-tetrahydrodipicolinate synthase: FVA74_05115, dapA (FVA74_08805).
(4) (2S,4S)-4-Hydroxy-2,3,4,5-tetrahydrodipicolinate <=> 2,3,4,5-Tetrahydrodipicolinate. 2,3,4,5-Tetrahydrodipicolinate + NAD+ + H2O <=> (2S,4S)-4-Hydroxy-2,3,4,5-tetrahydrodipicolinate + NADH + H+ (R04198, EC 1.17.1.8). Catalysed by 4-hydroxy-tetrahydrodipicolinate reductase: FVA74_08825. Alternatively: 2,3,4,5-Tetrahydrodipicolinate + NADP+ + H2O <=> (2S,4S)-4-Hydroxy-2,3,4,5-tetrahydrodipicolinate + NADPH + H+ (R04199, EC 1.17.1.8). Catalysed by 4-hydroxy-tetrahydrodipicolinate reductase: FVA74_08825.
(5) 2,3,4,5-Tetrahydrodipicolinate <=> N-Succinyl-2-L-amino-6-oxoheptanedioate. Succinyl-CoA + 2,3,4,5-Tetrahydrodipicolinate + H2O <=> CoA + N-Succinyl-2-L-amino-6-oxoheptanedioate (R04365, EC 2.3.1.117). Catalysed by 2,3,4,5-tetrahydropyridine-2,6-dicarboxylate N-succinyltransferase: dapD (FVA74_10105).
(6) N-Succinyl-2-L-amino-6-oxoheptanedioate <=> N-Succinyl-LL-2,6-diaminoheptanedioate. N-Succinyl-LL-2,6-diaminoheptanedioate + 2-Oxoglutarate <=> N-Succinyl-2-L-amino-6-oxoheptanedioate + L-Glutamate (R04475, EC 2.6.1.17). Catalysed by acetylornithine/N-succinyldiaminopimelate aminotransferase: FVA74_08615; N-succinyldiaminopimelate aminotransferase: FVA74_09935.
(7) N-Succinyl-LL-2,6-diaminoheptanedioate <=> LL-2,6-Diaminoheptanedioate. N-Succinyl-LL-2,6-diaminoheptanedioate + H2O <=> Succinate + LL-2,6-Diaminoheptanedioate (R02734, EC 3.5.1.18). Catalysed by succinyl-diaminopimelate desuccinylase: FVA74_10100.
(8) LL-2,6-Diaminoheptanedioate <=> meso-2,6-Diaminoheptanedioate (R02735, EC 5.1.1.7). Catalysed by diaminopimelate epimerase: FVA74_08745.
(9) meso-2,6-Diaminoheptanedioate <=> L-Lysine. meso-2,6-Diaminoheptanedioate <=> L-Lysine + CO2 (R00451, EC 4.1.1.20). Catalysed by diaminopimelate decarboxylase: lysA (FVA74_09390).

## Riboflavin biosynthesis, plants and bacteria, GTP => riboflavin/FMN/FAD (module M00125, complete in this genome)
(1) GTP <=> 2,5-Diamino-6-(5-phospho-D-ribosylamino)pyrimidin-4(3H)-one. GTP + 4 H2O <=> Formate + 2,5-Diamino-6-(5-phospho-D-ribosylamino)pyrimidin-4(3H)-one + 2 Orthophosphate (R00425, EC 3.5.4.25). Catalysed by 3,4-dihydroxy 2-butanone 4-phosphate synthase / GTP cyclohydrolase II: ribB (FVA74_03710).
(2) 2,5-Diamino-6-(5-phospho-D-ribosylamino)pyrimidin-4(3H)-one <=> 5-Amino-6-(5'-phosphoribosylamino)uracil. 2,5-Diamino-6-(5-phospho-D-ribosylamino)pyrimidin-4(3H)-one + H2O <=> 5-Amino-6-(5'-phosphoribosylamino)uracil + Ammonia (R03459, EC 3.5.4.26). Catalysed by diaminohydroxyphosphoribosylaminopyrimidine deaminase / 5-amino-6-(5-phosphoribosylamino)uracil reductase: ribD (FVA74_03720).
(3) 5-Amino-6-(5'-phosphoribosylamino)uracil <=> 5-Amino-6-(5'-phospho-D-ribitylamino)uracil. 5-Amino-6-(5'-phospho-D-ribitylamino)uracil + NADP+ <=> 5-Amino-6-(5'-phosphoribosylamino)uracil + NADPH + H+ (R03458, EC 1.1.1.193). Catalysed by diaminohydroxyphosphoribosylaminopyrimidine deaminase / 5-amino-6-(5-phosphoribosylamino)uracil reductase: ribD.
(4) 5-Amino-6-(5'-phospho-D-ribitylamino)uracil <=> 5-Amino-6-(1-D-ribitylamino)uracil. 5-Amino-6-(5'-phospho-D-ribitylamino)uracil + H2O <=> 5-Amino-6-(1-D-ribitylamino)uracil + Orthophosphate (R07280, EC 3.1.3.104). Catalysed by 5-amino-6-(5-phospho-D-ribitylamino)uracil phosphatase: FVA74_13070.
(5) New starting compound: D-Ribulose 5-phosphate <=> L-3,4-Dihydroxybutan-2-one 4-phosphate. D-Ribulose 5-phosphate <=> L-3,4-Dihydroxybutan-2-one 4-phosphate + Formate (R07281, EC 4.1.99.12). Catalysed by 3,4-dihydroxy 2-butanone 4-phosphate synthase / GTP cyclohydrolase II: ribB.
(6) 5-Amino-6-(1-D-ribitylamino)uracil + L-3,4-Dihydroxybutan-2-one 4-phosphate <=> 6,7-Dimethyl-8-(D-ribityl)lumazine. 5-Amino-6-(1-D-ribitylamino)uracil + L-3,4-Dihydroxybutan-2-one 4-phosphate <=> 6,7-Dimethyl-8-(D-ribityl)lumazine + 2 H2O + Orthophosphate (R04457, EC 2.5.1.78). Catalysed by 6,7-dimethyl-8-ribityllumazine synthase: FVA74_03705.
(7) 6,7-Dimethyl-8-(D-ribityl)lumazine <=> Riboflavin. 2 6,7-Dimethyl-8-(D-ribityl)lumazine <=> Riboflavin + 5-Amino-6-(1-D-ribitylamino)uracil (R00066, EC 2.5.1.9). Catalysed by riboflavin synthase: FVA74_03715.
(8) Riboflavin <=> FMN. ATP + Riboflavin <=> ADP + FMN (R00549, EC 2.7.1.26). Catalysed by riboflavin kinase / FMN adenylyltransferase: FVA74_09040.
(9) FMN <=> FAD. ATP + FMN <=> Diphosphate + FAD (R00161, EC 2.7.7.2). Catalysed by riboflavin kinase / FMN adenylyltransferase: FVA74_09040.

## Gluconeogenesis, oxaloacetate => fructose-6P (module M00003, complete in this genome)
(1) Oxaloacetate <=> Phosphoenolpyruvate. GTP + Oxaloacetate <=> GDP + Phosphoenolpyruvate + CO2 (R00431, EC 4.1.1.32). Catalysed by phosphoenolpyruvate carboxykinase (GTP): FVA74_09470. Alternatively: ITP + Oxaloacetate <=> IDP + Phosphoenolpyruvate + CO2 (R00726, EC 4.1.1.32). Catalysed by phosphoenolpyruvate carboxykinase (GTP): FVA74_09470.
(2) Phosphoenolpyruvate <=> 2-Phospho-D-glycerate. Reaction R00658 (FVA74_10495), as in step 9 of module M00001.
(3) 2-Phospho-D-glycerate <=> 3-Phospho-D-glycerate. Reaction R01518 (FVA74_11980), as in step 8 of module M00001.
(4) 3-Phospho-D-glycerate <=> 3-Phospho-D-glyceroyl phosphate. Reaction R01512 (FVA74_06305), as in step 7 of module M00001.
(5) 3-Phospho-D-glyceroyl phosphate <=> D-Glyceraldehyde 3-phosphate. Reaction R01061 (FVA74_05520, gap), as in step 6 of module M00001.
(6) D-Glyceraldehyde 3-phosphate <=> Glycerone phosphate. Reaction R01015 (FVA74_06300), as in step 5 of module M00001.
(7) Glycerone phosphate + D-Glyceraldehyde 3-phosphate <=> D-Fructose 1,6-bisphosphate. Reaction R01068 (fbaA), as in step 4 of module M00001.
(8) D-Fructose 1,6-bisphosphate <=> D-Fructose 6-phosphate. D-Fructose 1,6-bisphosphate + H2O <=> D-Fructose 6-phosphate + Orthophosphate (R00762, EC 3.1.3.11). Catalysed by fructose-1,6-bisphosphatase II: glpX (FVA74_10310).

## C5 isoprenoid biosynthesis, non-mevalonate pathway (module M00096, complete in this genome)
(1) D-Glyceraldehyde 3-phosphate + Pyruvate <=> 1-Deoxy-D-xylulose 5-phosphate. Pyruvate + D-Glyceraldehyde 3-phosphate <=> 1-Deoxy-D-xylulose 5-phosphate + CO2 (R05636, EC 2.2.1.7). Catalysed by 1-deoxy-D-xylulose-5-phosphate synthase: dxs (FVA74_06775).
(2) 1-Deoxy-D-xylulose 5-phosphate <=> 2-C-Methyl-D-erythritol 4-phosphate. 2-C-Methyl-D-erythritol 4-phosphate + NADP+ <=> 1-Deoxy-D-xylulose 5-phosphate + NADPH + H+ (R05688, EC 1.1.1.267). Catalysed by 1-deoxy-D-xylulose-5-phosphate reductoisomerase: FVA74_09145.
(3) 2-C-Methyl-D-erythritol 4-phosphate <=> 4-(Cytidine 5'-diphospho)-2-C-methyl-D-erythritol. 2-C-Methyl-D-erythritol 4-phosphate + CTP <=> 4-(Cytidine 5'-diphospho)-2-C-methyl-D-erythritol + Diphosphate (R05633, EC 2.7.7.60). Catalysed by 2-C-methyl-D-erythritol 4-phosphate cytidylyltransferase / 2-C-methyl-D-erythritol 2,4-cyclodiphosphate synthase: FVA74_11950.
(4) 4-(Cytidine 5'-diphospho)-2-C-methyl-D-erythritol <=> 2-Phospho-4-(cytidine 5'-diphospho)-2-C-methyl-D-erythritol. 4-(Cytidine 5'-diphospho)-2-C-methyl-D-erythritol + ATP <=> 2-Phospho-4-(cytidine 5'-diphospho)-2-C-methyl-D-erythritol + ADP (R05634, EC 2.7.1.148). Catalysed by 4-diphosphocytidyl-2-C-methyl-D-erythritol kinase: FVA74_10635.
(5) 2-Phospho-4-(cytidine 5'-diphospho)-2-C-methyl-D-erythritol <=> 2-C-Methyl-D-erythritol 2,4-cyclodiphosphate. 2-Phospho-4-(cytidine 5'-diphospho)-2-C-methyl-D-erythritol <=> 2-C-Methyl-D-erythritol 2,4-cyclodiphosphate + CMP (R05637, EC 4.6.1.12). Catalysed by 2-C-methyl-D-erythritol 4-phosphate cytidylyltransferase / 2-C-methyl-D-erythritol 2,4-cyclodiphosphate synthase: FVA74_11950.
(6) 2-C-Methyl-D-erythritol 2,4-cyclodiphosphate <=> 1-Hydroxy-2-methyl-2-butenyl 4-diphosphate. 2-C-Methyl-D-erythritol 2,4-cyclodiphosphate + 2 Reduced ferredoxin <=> 1-Hydroxy-2-methyl-2-butenyl 4-diphosphate + H2O + 2 Oxidized ferredoxin (R08689, EC 1.17.7.1). Catalysed by (E)-4-hydroxy-3-methylbut-2-enyl-diphosphate synthase: ispG (FVA74_09125). Alternatively: 1-Hydroxy-2-methyl-2-butenyl 4-diphosphate + H2O + Oxidized flavodoxin <=> 2-C-Methyl-D-erythritol 2,4-cyclodiphosphate + Reduced flavodoxin (R10859, EC 1.17.7.3). Catalysed by (E)-4-hydroxy-3-methylbut-2-enyl-diphosphate synthase: ispG.
(7) 1-Hydroxy-2-methyl-2-butenyl 4-diphosphate <=> Isopentenyl diphosphate. 1-Hydroxy-2-methyl-2-butenyl 4-diphosphate + 2 Reduced ferredoxin + 2 H+ <=> Isopentenyl diphosphate + 2 Oxidized ferredoxin + H2O (R05884, EC 1.17.7.4). Catalysed by 4-hydroxy-3-methylbut-2-en-1-yl diphosphate reductase: FVA74_10335.
(8) Isopentenyl diphosphate <=> Dimethylallyl diphosphate (R01123, EC 5.3.3.2). Catalysed by isopentenyl-diphosphate Delta-isomerase: FVA74_00830.

## Deoxyribonucleotide biosynthesis, ADP/GDP/CDP/UDP => dATP/dGTP/dCTP/dUTP (module M00053, complete in this genome)
(1) ADP <=> dADP. dADP + Thioredoxin disulfide + H2O <=> Thioredoxin + ADP (R02017, EC 1.17.4.1). Catalysed by ribonucleoside-diphosphate reductase alpha chain: FVA74_10795; ribonucleoside-diphosphate reductase beta chain: FVA74_10785.
(2) dADP <=> dATP. ATP + dADP <=> ADP + dATP (R01137, EC 2.7.4.6). Catalysed by nucleoside-diphosphate kinase: FVA74_07560.
(3) New starting compound: GDP <=> dGDP. dGDP + Thioredoxin disulfide + H2O <=> GDP + Thioredoxin (R02019, EC 1.17.4.1). Catalysed by ribonucleoside-diphosphate reductase alpha chain: FVA74_10795; ribonucleoside-diphosphate reductase beta chain: FVA74_10785.
(4) dGDP <=> dGTP. ATP + dGDP <=> ADP + dGTP (R01857, EC 2.7.4.6). Catalysed by nucleoside-diphosphate kinase: FVA74_07560.
(5) New starting compound: CDP <=> dCDP. dCDP + Thioredoxin disulfide + H2O <=> Thioredoxin + CDP (R02024, EC 1.17.4.1). Catalysed by ribonucleoside-diphosphate reductase alpha chain: FVA74_10795; ribonucleoside-diphosphate reductase beta chain: FVA74_10785.
(6) dCDP <=> dCTP. ATP + dCDP <=> ADP + dCTP (R02326, EC 2.7.4.6). Catalysed by nucleoside-diphosphate kinase: FVA74_07560.
